Amino Acid Metabolism in Corynebacterium casei LMG S 19264
Subsystem of EMBL GEMs Corynebacterium casei LMG S 19264, a genome-scale metabolic model of Corynebacterium casei LMG S 19264. It holds 3 reactions and 3 genes.
The model file names no subsystems; reactions are grouped by the subsystem or pathway that their identifiers have in BiGG, VMH, KEGG or MetaCyc, so a group may be only a fragment of its pathway.

reaction | equation | compartment | EC | gene rule | PMID
Pyridoxal-5-phosphate synthase | Glyceraldehyde 3-phosphate + L-Glutamine + Alpha-D-Ribose 5-phosphate => L-Glutamate + H+ + 3 H2O + Phosphate + Pyridoxal 5'-phosphate | cytosol | - | - | -
Ornithine transacetylase | N2-Acetyl-L-ornithine + L-Glutamate <=> N-Acetyl-L-glutamate + Ornithine | cytosol | 2.3.1.35 | WP_038575065.1 or WP_081748510.1 | -
PUTA3 | L-Glutamate 5-semialdehyde + H2O + NAD+ => L-Glutamate + 2 H+ + NADH | cytosol | 1.2.1.88 | WP_025388213.1 | -

Genes: WP_038575065.1, WP_081748510.1, WP_025388213.1